The Consensus Genome-Scale Metabolic Model of Yeast (tkn-tub/bioelectrodynamics): Sulfur metabolism
Organism: Saccharomyces cerevisiae S288C
16 reactions and 14 genes.

- hydrogen cyanide + thiosulfate <=> 2 H+ + sulphite + thiocyanate in the mitochondrion. thiosulfate:cyanide sulfurtranserase (EC 2.8.1.1, 2.8.1.-), encoded by TUM1 [YOR251C] or RDL1 [YOR285W] or RDL2 [YOR286W]. added after new annotation (PR #142) | MetaNetX ID curated (PR #220) | model.S(606,3687) curated (PR #222)
- H2O + NAD + hypotaurine => H+ + NADH + taurine in the cytoplasm. hypotaurine:NAD+ oxidoreductase (EC 1.8.1.3), no gene assigned. added after the Biolog update (PR #149); rhea:17385;cysteamine S-phosphate_P Source
- 2-oxoglutarate + oxygen + taurine => aminoacetaldehyde + CO2 + H+ + succinate + sulphite in the cytoplasm. taurine dioxygenase (EC 1.14.11.-), encoded by JLP1 [YLL057C].
- 2-oxoglutarate + oxygen + alkanesulfonate <=> aminoacetaldehyde + CO2 + succinate + sulphite in the cytoplasm. alkanesulfonate dioxygenase, encoded by JLP1 [YLL057C]. Sulfur volatiles curation (PR #296)
- 4 H+ + 3 NADPH + sulphite => 3 H2O + hydrogen sulfide + 3 NADP(+) in the cytoplasm. sulfite reductase (NADPH2) (EC 1.8.1.2), encoded by MET10 [YFR030W] and MET5 [YJR137C]. model.S(601,786) curated (PR #222)
- hydrogen sulfide + 2 oxygen => H+ + sulphate in the cytoplasm. Hydrogen sulfide oxidation, no gene assigned. added after the Biolog update (PR #149); general sulfur metabolism_S Source
- ATP + H+ + sulphate => 5'-adenylyl sulfate + diphosphate in the cytoplasm. sulfate adenylyltransferase (EC 2.7.7.4), encoded by MET3 [YJR010W].
- 5'-adenylyl sulfate + ATP => 3'-phospho-5'-adenylyl sulfate + ADP + H+ in the cytoplasm. adenylyl-sulfate kinase (EC 2.7.1.25), encoded by MET14 [YKL001C].
- 3'-phospho-5'-adenylyl sulfate + TRX1 => adenosine 3',5'-bismonophosphate + H+ + sulphite + TRX1 disulphide in the cytoplasm. phosphoadenylyl-sulfate reductase (thioredoxin) (EC 1.8.4.8), encoded by (TRX2 [YGR209C] and MET16 [YPR167C]) or (TRX1 [YLR043C] and MET16 [YPR167C]). model.S(601,680) curated (PR #222)
- adenosine 3',5'-bismonophosphate + H2O => AMP + phosphate in the cytoplasm. 3',5'-bisphosphate nucleotidase (EC 3.1.3.7), encoded by MET22 [YOL064C].
- 5'-adenylyl sulfate + phosphate => ADP + H+ + sulphate in the cytoplasm. sulfate adenylyltransferase (ADP) (EC 2.7.7.5), encoded by APA1 [YCL050C].
- H2O + trithionate <=> sulphate + thiosulfate in the cytoplasm. trithionate thiosulfohydrolase (EC 3.12.1.1), no gene assigned. Sulfur volatiles curation (PR #296)
- FMNH2 + oxygen + 2-hydroxyethane-1-sulfonate => FMN + glycolaldehyde + 2 H+ + H2O + sulphite in the cytoplasm. FMNH2-dependent alkanesulfonate monooxygenase (EC 1.14.14.5), no gene assigned. added after the Biolog update (PR #149); rhea:29715;2-hydroxyethane-1-sulfonate_S Source | model.S(601,3793) curated (PR #222)
- H2O + L-cysteine <=> ammonium + pyruvate + hydrogen sulfide in the mitochondrion. L-cysteine hydrogen-sulfide-lyase (deaminating; pyruvate-forming) (EC 4.4.1.28), encoded by IRC7 [YFR055W]. Sulfur volatiles curation (PR #296)
- 2-oxoglutarate + L-cysteine <=> L-glutamate + 3-mercaptopyruvate in the cytoplasm. L-cysteine:2-oxoglutarate aminotransferase (EC 2.6.1.1), no gene assigned. Sulfur volatiles curation (PR #296)
- TRX1 + 3-mercaptopyruvate => hydrogen sulfide + pyruvate + TRX1 disulphide in the cytoplasm. 3-mercaptopyruvate sulfurtransferase (EC 2.8.1.2), encoded by TUM1 [YOR251C]. Sulfur volatiles curation (PR #296)